One subsystem of 1403336.3 (emmamglass/PATHGENN), a genome-scale metabolic model of Porphyromonas gingivalis AJW4: 5 reactions and 10 genes.
The model file names no subsystems; reactions are grouped by the subsystem or pathway that their identifiers have in BiGG, VMH, KEGG or MetaCyc, so a group may be only a fragment of its pathway.
The model names genes by KEGG entries, such as pgi:PG_0529. These are probably homologs, not this organism's own genes.

reaction | equation | compartment | EC | gene rule | PMID
ATP:carbamate phosphotransferase | Carbamate + ATP <-> ADP + Carbamoylphosphate | cytosol | 2.7.2.2 | pgi:PG_0529 or pgi:PG_0530 or haxi:HAALTHF_04080n | -
ammonia:ferricytochrome-c oxidoreductase | 6 Cytochrome c3+ + 2 H2O + NH3 <-> Nitrite + 6 Cytochrome c2+ + 7 H+ | cytosol | 1.7.2.2 | pgi:PG_1820 or pgi:PG_1821 | -
ammonium-hydroxide:NADP+ oxidoreductase | 3 NADH + 4 H+ + Nitrite -> NH4OH + H2O + 3 NAD | cytosol | 1.7.1.4 | esg:EsVE80_05020 or drt:Dret_1495 | -
reduced ferredoxin:dinitrogen oxidoreductase (ATP-hydrolysing) | N2 + 16 H2O + 16 ATP + 8 Reducedferredoxin <-> H2 + 16 ADP + 16 Phosphate + 2 NH3 + 6 H+ + 8 Oxidizedferredoxin | cytosol | 1.18.6.1 | rto:RTO_03610 or mae:Maeo_0506 | -
Hydroxylamine Reductase (Nadh) | Hydroxylamine + NADH + 2 H+ -> H2O + NAD + NH3 | cytosol | 1.7.1.10, 1.7.99.1 | pgn:PGN_1047 | -

Subsystem: Nitrogen metabolism